A KEGG organism pathway
Organism: Ostrinia furnacalis (Asian corn borer) (Eukaryotes > Animals > Insects > Lepidoptera) (part 2 of 10)
The steps and any description are KEGG's general ones. This genome's genes are matched to them by orthology.

## Reaction sequence 5
Step 7: Sedoheptulose 7-phosphate + D-Glyceraldehyde 3-phosphate <=> D-Erythrose 4-phosphate + D-Fructose 6-phosphate (R08575, EC 2.2.1.2). Catalysed by transaldolase: Taldo (114366223).
Step 8: D-Erythrose 4-phosphate + D-Xylulose 5-phosphate <=> D-Fructose 6-phosphate + D-Glyceraldehyde 3-phosphate. D-Fructose 6-phosphate + D-Glyceraldehyde 3-phosphate <=> D-Erythrose 4-phosphate + D-Xylulose 5-phosphate (R01067, EC 2.2.1.1). Catalysed by transketolase: 114355941.
Step 9: D-Fructose 6-phosphate <=> alpha-D-Glucose 6-phosphate. alpha-D-Glucose 6-phosphate <=> D-Fructose 6-phosphate (R13199, EC 5.3.1.9). Catalysed by glucose-6-phosphate isomerase: Pgi (114356775).
Step 10: alpha-D-Glucose 6-phosphate <=> beta-D-Glucose 6-phosphate (R02739, EC 5.1.3.15, 5.3.1.9). Catalysed by glucose-6-phosphate 1-epimerase: 114352245, 114359583; glucose-6-phosphate isomerase: Pgi.

## Reaction sequence 6
Step 1: alpha-D-Glucose <=> alpha-D-Glucose 6-phosphate. ATP + alpha-D-Glucose <=> ADP + alpha-D-Glucose 6-phosphate (R01786, EC 2.7.1.1). Catalysed by hexokinase: Hex-A (114357200), 114365904. Alternatively: alpha-D-Glucose + ADP <=> alpha-D-Glucose 6-phosphate + AMP (R09085, EC 2.7.1.147). Catalysed by ADP-dependent glucokinase: 114356888.
Step 2: alpha-D-Glucose 6-phosphate <=> D-Fructose 6-phosphate. Reaction R13199 (Pgi), as in step 9 of reaction sequence 5.
Step 3: D-Fructose 6-phosphate <=> D-Fructose 1,6-bisphosphate. ATP + D-Fructose 6-phosphate <=> ADP + D-Fructose 1,6-bisphosphate (R00756, EC 2.7.1.11). Catalysed by 6-phosphofructokinase 1: Pfk (114349765).
Step 4: D-Fructose 1,6-bisphosphate <=> Glycerone phosphate + D-Glyceraldehyde 3-phosphate (R01068, EC 4.1.2.13). Catalysed by fructose-bisphosphate aldolase, class I: 114358611, 114366092, 114366093.
Step 5: Glycerone phosphate <=> D-Glyceraldehyde 3-phosphate. D-Glyceraldehyde 3-phosphate <=> Glycerone phosphate (R01015, EC 5.3.1.1). Catalysed by triosephosphate isomerase (TIM): Tpi (114360353).
Step 6: D-Glyceraldehyde 3-phosphate <=> 3-Phospho-D-glyceroyl phosphate. D-Glyceraldehyde 3-phosphate + Orthophosphate + NAD+ <=> 3-Phospho-D-glyceroyl phosphate + NADH + H+ (R01061, EC 1.2.1.12). Catalysed by glyceraldehyde 3-phosphate dehydrogenase (phosphorylating): 114354027.
Step 7: 3-Phospho-D-glyceroyl phosphate <=> 3-Phospho-D-glycerate. ATP + 3-Phospho-D-glycerate <=> ADP + 3-Phospho-D-glyceroyl phosphate (R01512, EC 2.7.2.3). Catalysed by phosphoglycerate kinase: Pgk (114364825).
Step 8: 3-Phospho-D-glycerate <=> 2-Phospho-D-glycerate. 2-Phospho-D-glycerate <=> 3-Phospho-D-glycerate (R01518, EC 5.4.2.11). Catalysed by 2,3-bisphosphoglycerate-dependent phosphoglycerate mutase: Pglym (114365332).
Step 9: 2-Phospho-D-glycerate <=> Phosphoenolpyruvate. 2-Phospho-D-glycerate <=> Phosphoenolpyruvate + H2O (R00658, EC 4.2.1.11). Catalysed by enolase 1/2/3: Eno (114354666), 114359700.
Step 10: Phosphoenolpyruvate <=> Pyruvate. ATP + Pyruvate <=> ADP + Phosphoenolpyruvate (R00200, EC 2.7.1.40). Catalysed by pyruvate kinase: 114352041, 114352241, 114361011, 114361018.

## Reaction sequence 7 (genes listed for only part of it)
Step 1: 5-Phospho-alpha-D-ribose 1-diphosphate + L-Glutamine <=> 5-Phosphoribosylamine. 5-Phosphoribosylamine + Diphosphate + L-Glutamate <=> L-Glutamine + 5-Phospho-alpha-D-ribose 1-diphosphate + H2O (R01072, EC 2.4.2.14). Catalysed by amidophosphoribosyltransferase: 114350953.
Step 2: 5-Phosphoribosylamine <=> 5'-Phosphoribosylglycinamide. ATP + 5-Phosphoribosylamine + Glycine <=> ADP + Orthophosphate + 5'-Phosphoribosylglycinamide (R04144, EC 6.3.4.13). Catalysed by phosphoribosylamine--glycine ligase / phosphoribosylglycinamide formyltransferase / phosphoribosylformylglycinamidine cyclo-ligase: Gart (114351184).
Step 3: 5'-Phosphoribosylglycinamide <=> 5'-Phosphoribosyl-N-formylglycinamide. 10-Formyltetrahydrofolate + 5'-Phosphoribosylglycinamide <=> Tetrahydrofolate + 5'-Phosphoribosyl-N-formylglycinamide (R04325, EC 2.1.2.2). Catalysed by phosphoribosylamine--glycine ligase / phosphoribosylglycinamide formyltransferase / phosphoribosylformylglycinamidine cyclo-ligase: Gart.
Step 4: 5'-Phosphoribosyl-N-formylglycinamide <=> 2-(Formamido)-N1-(5'-phosphoribosyl)acetamidine. ATP + 5'-Phosphoribosyl-N-formylglycinamide + L-Glutamine + H2O <=> ADP + Orthophosphate + 2-(Formamido)-N1-(5'-phosphoribosyl)acetamidine + L-Glutamate (R04463, EC 6.3.5.3). Catalysed by phosphoribosylformylglycinamidine synthase: Pfas (114362892).
Step 5: 2-(Formamido)-N1-(5'-phosphoribosyl)acetamidine <=> Aminoimidazole ribotide. ATP + 2-(Formamido)-N1-(5'-phosphoribosyl)acetamidine <=> ADP + Orthophosphate + Aminoimidazole ribotide (R04208, EC 6.3.3.1). Catalysed by phosphoribosylamine--glycine ligase / phosphoribosylglycinamide formyltransferase / phosphoribosylformylglycinamidine cyclo-ligase: Gart.
Step 6: Aminoimidazole ribotide <=> 5-Carboxyamino-1-(5-phospho-D-ribosyl)imidazole. Reaction R07404. No gene is listed for this step.
Step 7: 5-Carboxyamino-1-(5-phospho-D-ribosyl)imidazole <=> 1-(5-Phospho-D-ribosyl)-5-amino-4-imidazolecarboxylate. Reaction R07405. No gene is listed for this step.
  Alternative to steps 6-7: Aminoimidazole ribotide <=> 1-(5-Phospho-D-ribosyl)-5-amino-4-imidazolecarboxylate. 1-(5-Phospho-D-ribosyl)-5-amino-4-imidazolecarboxylate <=> Aminoimidazole ribotide + CO2 (R04209, EC 4.1.1.21). Catalysed by phosphoribosylaminoimidazole carboxylase / phosphoribosylaminoimidazole-succinocarboxamide synthase: Paics (114350954).
Step 8: 1-(5-Phospho-D-ribosyl)-5-amino-4-imidazolecarboxylate <=> 1-(5'-Phosphoribosyl)-5-amino-4-(N-succinocarboxamide)-imidazole. ATP + 1-(5-Phospho-D-ribosyl)-5-amino-4-imidazolecarboxylate + L-Aspartate <=> ADP + Orthophosphate + 1-(5'-Phosphoribosyl)-5-amino-4-(N-succinocarboxamide)-imidazole (R04591, EC 6.3.2.6). Catalysed by phosphoribosylaminoimidazole carboxylase / phosphoribosylaminoimidazole-succinocarboxamide synthase: Paics.
Step 9: 1-(5'-Phosphoribosyl)-5-amino-4-(N-succinocarboxamide)-imidazole <=> 1-(5'-Phosphoribosyl)-5-amino-4-imidazolecarboxamide. 1-(5'-Phosphoribosyl)-5-amino-4-(N-succinocarboxamide)-imidazole <=> Fumarate + 1-(5'-Phosphoribosyl)-5-amino-4-imidazolecarboxamide (R04559, EC 4.3.2.2). Catalysed by adenylosuccinate lyase: Adsl (114357319).
Step 10: 1-(5'-Phosphoribosyl)-5-amino-4-imidazolecarboxamide <=> 1-(5'-Phosphoribosyl)-5-formamido-4-imidazolecarboxamide. 10-Formyltetrahydrofolate + 1-(5'-Phosphoribosyl)-5-amino-4-imidazolecarboxamide <=> Tetrahydrofolate + 1-(5'-Phosphoribosyl)-5-formamido-4-imidazolecarboxamide (R04560, EC 2.1.2.3). Catalysed by phosphoribosylaminoimidazolecarboxamide formyltransferase / IMP cyclohydrolase: 114364233.
Step 11: 1-(5'-Phosphoribosyl)-5-formamido-4-imidazolecarboxamide <=> IMP. IMP + H2O <=> 1-(5'-Phosphoribosyl)-5-formamido-4-imidazolecarboxamide (R01127, EC 3.5.4.10). Catalysed by phosphoribosylaminoimidazolecarboxamide formyltransferase / IMP cyclohydrolase: 114364233.

## Reaction sequence 8
Step 1: L-Lysine <=> N6-(L-1,3-Dicarboxypropyl)-L-lysine. N6-(L-1,3-Dicarboxypropyl)-L-lysine + NADP+ + H2O <=> L-Lysine + 2-Oxoglutarate + NADPH + H+ (R00716, EC 1.5.1.8). Catalysed by alpha-aminoadipic semialdehyde synthase: LKRSDH (114354176).
Step 2: N6-(L-1,3-Dicarboxypropyl)-L-lysine <=> L-2-Aminoadipate 6-semialdehyde. N6-(L-1,3-Dicarboxypropyl)-L-lysine + NAD+ + H2O <=> L-Glutamate + L-2-Aminoadipate 6-semialdehyde + NADH + H+ (R02313, EC 1.5.1.9). Catalysed by alpha-aminoadipic semialdehyde synthase: LKRSDH.
Step 3: L-2-Aminoadipate 6-semialdehyde <=> L-2-Aminoadipate. L-2-Aminoadipate 6-semialdehyde + NAD+ + H2O <=> L-2-Aminoadipate + NADH + H+ (R03102, EC 1.2.1.31). Catalysed by aldehyde dehydrogenase family 7 member A1: Aldh7A1 (114356373). Alternatively: L-2-Aminoadipate 6-semialdehyde + NADP+ + H2O <=> L-2-Aminoadipate + NADPH + H+ (R03103, EC 1.2.1.31). Catalysed by aldehyde dehydrogenase family 7 member A1: Aldh7A1.
Step 4: L-2-Aminoadipate <=> 2-Oxoadipate. L-2-Aminoadipate + 2-Oxoglutarate <=> 2-Oxoadipate + L-Glutamate (R01939, EC 2.6.1.39). Catalysed by kynurenine/2-aminoadipate aminotransferase: 114366198.
Step 5: 2-Oxoadipate + Enzyme N6-(lipoyl)lysine => [Dihydrolipoyllysine-residue succinyltransferase] S-glutaryldihydrolipoyllysine. 2-Oxoadipate + Enzyme N6-(lipoyl)lysine <=> [Dihydrolipoyllysine-residue succinyltransferase] S-glutaryldihydrolipoyllysine + CO2 (R01940, EC 1.2.4.-). Catalysed by 2-oxoadipate dehydrogenase E1 component: 114358440. Alternatively: 2-Oxoadipate + Thiamin diphosphate <=> 4-Carboxy-1-hydroxybutyryl-ThPP + CO2 (R13166, EC 1.2.4.-). Catalysed by 2-oxoadipate dehydrogenase E1 component: 114358440. Then: 4-Carboxy-1-hydroxybutyryl-ThPP + Enzyme N6-(lipoyl)lysine <=> [Dihydrolipoyllysine-residue succinyltransferase] S-glutaryldihydrolipoyllysine + Thiamin diphosphate (R13167, EC 1.2.4.-). Catalysed by 2-oxoadipate dehydrogenase E1 component: 114358440.
Step 6: [Dihydrolipoyllysine-residue succinyltransferase] S-glutaryldihydrolipoyllysine => Glutaryl-CoA. Glutaryl-CoA + Enzyme N6-(dihydrolipoyl)lysine <=> CoA + [Dihydrolipoyllysine-residue succinyltransferase] S-glutaryldihydrolipoyllysine (R02571, EC 2.3.1.61). Catalysed by 2-oxoglutarate dehydrogenase E2 component (dihydrolipoamide succinyltransferase): 114353014, 114364495, 114364508.
  Alternative to steps 5-6: 2-Oxoadipate <=> Glutaryl-CoA. 2-Oxoadipate + CoA + NAD+ <=> Glutaryl-CoA + CO2 + NADH + H+ (R01933, EC 1.2.1.-). Catalysed by dihydrolipoyl dehydrogenase: DLDH; 2-oxoglutarate dehydrogenase E2 component (dihydrolipoamide succinyltransferase): 114353014, 114364495, 114364508; 2-oxoadipate dehydrogenase E1 component: 114358440.
Step 7: New starting compound: Enzyme N6-(dihydrolipoyl)lysine <=> Enzyme N6-(lipoyl)lysine. Reaction R07618 (DLDH), as in step 6 of reaction sequence 4.
Step 8: From the product of step 6: Glutaryl-CoA <=> Crotonoyl-CoA. Glutaryl-CoA + Electron-transferring flavoprotein <=> Crotonoyl-CoA + Reduced electron-transferring flavoprotein + CO2 (R02488, EC 1.3.8.6). Catalysed by glutaryl-CoA dehydrogenase: 114360719.
Step 9: Crotonoyl-CoA <=> (S)-3-Hydroxybutanoyl-CoA. Reaction R03026 (Echs1, Mtpalpha), as in step 26 of reaction sequence 2.
Step 10: (S)-3-Hydroxybutanoyl-CoA <=> Acetoacetyl-CoA. Reaction R01975 (3HCD, 114361529), as in step 27 of reaction sequence 2.

## Reaction sequence 9
Step 1: L-Leucine <=> 4-Methyl-2-oxopentanoate. L-Leucine + 2-Oxoglutarate <=> 4-Methyl-2-oxopentanoate + L-Glutamate (R01090, EC 2.6.1.42). Catalysed by branched-chain amino acid aminotransferase: Bcat (114349913).
Step 2: 4-Methyl-2-oxopentanoate + Enzyme N6-(lipoyl)lysine => [Dihydrolipoyllysine-residue (2-methylpropanoyl)transferase] S-(3-methylbutanoyl)dihydrolipoyllysine. 4-Methyl-2-oxopentanoate + Thiamin diphosphate <=> 3-Methyl-1-hydroxybutyl-ThPP + CO2 (R07601, EC 1.2.4.4). Catalysed by 2-oxoisovalerate dehydrogenase E1 component subunit alpha: BckdhA (114363745); 2-oxoisovalerate dehydrogenase E1 component subunit beta: BckdhB (114354951). Then: 3-Methyl-1-hydroxybutyl-ThPP + Enzyme N6-(lipoyl)lysine <=> [Dihydrolipoyllysine-residue (2-methylpropanoyl)transferase] S-(3-methylbutanoyl)dihydrolipoyllysine + Thiamin diphosphate (R07602, EC 1.2.4.4). Catalysed by 2-oxoisovalerate dehydrogenase E1 component subunit alpha: BckdhA; 2-oxoisovalerate dehydrogenase E1 component subunit beta: BckdhB.
Step 3: [Dihydrolipoyllysine-residue (2-methylpropanoyl)transferase] S-(3-methylbutanoyl)dihydrolipoyllysine <=> 3-Methylbutanoyl-CoA + Enzyme N6-(dihydrolipoyl)lysine. 3-Methylbutanoyl-CoA + Enzyme N6-(dihydrolipoyl)lysine <=> CoA + [Dihydrolipoyllysine-residue (2-methylpropanoyl)transferase] S-(3-methylbutanoyl)dihydrolipoyllysine (R04097, EC 2.3.1.168). Catalysed by 2-oxoisovalerate dehydrogenase E2 component (dihydrolipoyl transacylase): Dbct (114366475).
Step 4: Enzyme N6-(dihydrolipoyl)lysine <=> Enzyme N6-(lipoyl)lysine. Reaction R07618 (DLDH), as in step 6 of reaction sequence 4.
Step 5: From the product of step 3: 3-Methylbutanoyl-CoA <=> 3-Methylcrotonyl-CoA. 3-Methylbutanoyl-CoA + FAD <=> 3-Methylcrotonyl-CoA + FADH2 (R04095, EC 1.3.8.4, 1.3.8.7). Catalysed by acyl-CoA dehydrogenase: Mcad; isovaleryl-CoA dehydrogenase: Ivd (114351776).
Step 6: 3-Methylcrotonyl-CoA <=> 3-Methylglutaconyl-CoA. ATP + 3-Methylcrotonyl-CoA + HCO3- <=> ADP + Orthophosphate + 3-Methylglutaconyl-CoA (R04138, EC 6.4.1.4). Catalysed by 3-methylcrotonyl-CoA carboxylase alpha subunit: Mccc1 (114352190); 3-methylcrotonyl-CoA carboxylase beta subunit: Mccc2 (114360734).
Step 7: 3-Methylglutaconyl-CoA <=> (S)-3-Hydroxy-3-methylglutaryl-CoA. (S)-3-Hydroxy-3-methylglutaryl-CoA <=> 3-Methylglutaconyl-CoA + H2O (R02085, EC 4.2.1.18). Catalysed by methylglutaconyl-CoA hydratase: 114357941.
Step 8: (S)-3-Hydroxy-3-methylglutaryl-CoA <=> Acetoacetate. (S)-3-Hydroxy-3-methylglutaryl-CoA <=> Acetyl-CoA + Acetoacetate (R01360, EC 4.1.3.4). Catalysed by hydroxymethylglutaryl-CoA lyase: Hmgc (114364387).

## Reaction sequence 10
Step 1: Oxaloacetate <=> Phosphoenolpyruvate. GTP + Oxaloacetate <=> GDP + Phosphoenolpyruvate + CO2 (R00431, EC 4.1.1.32). Catalysed by phosphoenolpyruvate carboxykinase (GTP): 114358941. Alternatively: ITP + Oxaloacetate <=> IDP + Phosphoenolpyruvate + CO2 (R00726, EC 4.1.1.32). Catalysed by phosphoenolpyruvate carboxykinase (GTP): 114358941.
Step 2: Phosphoenolpyruvate <=> 2-Phospho-D-glycerate. Reaction R00658 (Eno, 114359700), as in step 9 of reaction sequence 6.
Step 3: 2-Phospho-D-glycerate <=> 3-Phospho-D-glycerate. Reaction R01518 (Pglym), as in step 8 of reaction sequence 6.
Step 4: 3-Phospho-D-glycerate <=> 3-Phospho-D-glyceroyl phosphate. Reaction R01512 (Pgk), as in step 7 of reaction sequence 6.
Step 5: 3-Phospho-D-glyceroyl phosphate <=> D-Glyceraldehyde 3-phosphate. Reaction R01061 (114354027), as in step 6 of reaction sequence 6.
Step 6: D-Glyceraldehyde 3-phosphate <=> Glycerone phosphate. Reaction R01015 (Tpi), as in step 5 of reaction sequence 6.
Step 7: Glycerone phosphate + D-Glyceraldehyde 3-phosphate <=> D-Fructose 1,6-bisphosphate. Reaction R01068 (114358611, 114366092, 114366093), as in step 4 of reaction sequence 6.
Step 8: D-Fructose 1,6-bisphosphate <=> D-Fructose 6-phosphate. D-Fructose 1,6-bisphosphate + H2O <=> D-Fructose 6-phosphate + Orthophosphate (R00762, EC 3.1.3.11). Catalysed by fructose-1,6-bisphosphatase I: fbp (114356470).

## Reaction sequence 11
Step 1: UDP-glucose <=> UDP-glucuronate. UDP-glucose + H2O + 2 NAD+ <=> UDP-glucuronate + 2 NADH + 2 H+ (R00286, EC 1.1.1.22). Catalysed by UDPglucose 6-dehydrogenase: sgl (114353313).
Step 2: UDP-glucuronate <=> beta-D-Glucuronoside. UDP-glucuronate + ROH <=> UDP + beta-D-Glucuronoside (R01383, EC 2.4.1.17). Catalysed by glucuronosyltransferase: UGT42A1 (114350056), UGT44A1 (114350074), 114350091, UGT46A2 (114350341), 114352631, 114352649, 114353020, Ugt2 (114356398), 114357080, 114357096, 114357098, 114357099, 114357101, 114357102, 114357736, 114357739, 114357741, 114358082, 114358169, 114358489, 114358977, 114360715, 114360717, 114363589, 114364052, 114365421, 114365422, 114365436, UGT47A1 (114365860), 114366667, 114366669.
Step 3: beta-D-Glucuronoside <=> D-Glucuronate. H2O + beta-D-Glucuronoside <=> D-Glucuronate + Alcohol (R01478, EC 3.2.1.31). Catalysed by beta-glucuronidase: 114356996.
Step 4: D-Glucuronate <=> L-Gulonate. L-Gulonate + NADP+ <=> D-Glucuronate + NADPH + H+ (R01481, EC 1.1.1.2). Catalysed by alcohol dehydrogenase (NADP+): 114365854, 114365861.
Step 5: L-Gulonate <=> 3-Dehydro-L-gulonate. L-Gulonate + NAD+ <=> 3-Dehydro-L-gulonate + NADH + H+ (R02640, EC 1.1.1.45). Catalysed by L-gulonate 3-dehydrogenase: Had1 (114360575).
Step 6: 3-Dehydro-L-gulonate <=> L-Xylulose. 3-Dehydro-L-gulonate <=> L-Xylulose + CO2 (R01905, EC 4.1.1.34). Catalysed by dehydro-L-gulonate decarboxylase: 114358638.
Step 7: L-Xylulose <=> Xylitol. Xylitol + NADP+ <=> L-Xylulose + NADPH + H+ (R01904, EC 1.1.1.10). Catalysed by L-xylulose reductase: 114363202, 114363212.
Step 8: Xylitol <=> D-Xylulose. Xylitol + NAD+ <=> D-Xylulose + NADH + H+ (R01896, EC 1.1.1.14). Catalysed by L-iditol 2-dehydrogenase: 114355970, 114362012.
Step 9: D-Xylulose <=> D-Xylulose 5-phosphate. ATP + D-Xylulose <=> ADP + D-Xylulose 5-phosphate (R01639, EC 2.7.1.17). Catalysed by xylulokinase: 114351578, 114353406, 114362151.

## Reaction sequence 12
Step 1: AMP <=> IMP. AMP + H2O <=> IMP + Ammonia (R00181, EC 3.5.4.6). Catalysed by AMP deaminase: 114355155, 114355157.
Step 2: IMP <=> Inosine. IMP + H2O <=> Inosine + Orthophosphate (R01126, EC 3.1.3.5). Catalysed by 5'-nucleotidase: Nt5b (114354664), 114361637.
Step 3: From the substrate of step 1: AMP <=> Adenosine. AMP + H2O <=> Adenosine + Orthophosphate (R00183, EC 3.1.3.5). Catalysed by 5'-nucleotidase: Nt5b, 114361637.
Step 4: Adenosine <=> Inosine. Adenosine + H2O <=> Inosine + Ammonia (R01560, EC 3.5.4.4). Catalysed by adenosine deaminase CECR1: 114364459, 114364460.
Step 5: Inosine <=> Hypoxanthine. Inosine + Orthophosphate <=> Hypoxanthine + alpha-D-Ribose 1-phosphate (R01863, EC 2.4.2.1). Catalysed by purine-nucleoside phosphorylase: 114359861.
Step 6: Hypoxanthine <=> Xanthine. Hypoxanthine + NAD+ + H2O <=> Xanthine + NADH + H+ (R01768, EC 1.17.1.4). Catalysed by xanthine dehydrogenase/oxidase: ry (114354018), Xdh2 (114354019), 114355388, 114355432, 114355434, 114357816, 114357817, 114364650, 114364654, 114364657, 114366400. Alternatively: Hypoxanthine + Oxygen + H2O <=> Xanthine + Hydrogen peroxide (R01769, EC 1.17.3.2). Catalysed by xanthine dehydrogenase/oxidase: ry, Xdh2, 114355388, 114355432, 114355434, 114357816, 114357817, 114364650, 114364654, 114364657, 114366400.
Step 7: Xanthine <=> Urate. Xanthine + NAD+ + H2O <=> Urate + NADH + H+ (R02103, EC 1.17.1.4). Catalysed by xanthine dehydrogenase/oxidase: ry, Xdh2, 114355388, 114355432, 114355434, 114357816, 114357817, 114364650, 114364654, 114364657, 114366400. Alternatively: Xanthine + H2O + Oxygen <=> Urate + Hydrogen peroxide (R02107, EC 1.17.3.2). Catalysed by xanthine dehydrogenase/oxidase: ry, Xdh2, 114355388, 114355432, 114355434, 114357816, 114357817, 114364650, 114364654, 114364657, 114366400.

## Reaction sequence 13
Step 1: ADP <=> dADP. dADP + Thioredoxin disulfide + H2O <=> Thioredoxin + ADP (R02017, EC 1.17.4.1). Catalysed by ribonucleoside-diphosphate reductase subunit M1: RnrL (114349888), 114357256; ribonucleoside-diphosphate reductase subunit M2: RnrS (114353245).
Step 2: dADP <=> dATP. ATP + dADP <=> ADP + dATP (R01137, EC 2.7.4.6). Catalysed by nucleoside-diphosphate kinase: awd (114359127), nmdyn-D7 (114365759), 114365775, 114365858.
Step 3: New starting compound: GDP <=> dGDP. dGDP + Thioredoxin disulfide + H2O <=> GDP + Thioredoxin (R02019, EC 1.17.4.1). Catalysed by ribonucleoside-diphosphate reductase subunit M1: RnrL, 114357256; ribonucleoside-diphosphate reductase subunit M2: RnrS.
Step 4: dGDP <=> dGTP. ATP + dGDP <=> ADP + dGTP (R01857, EC 2.7.4.6). Catalysed by nucleoside-diphosphate kinase: awd, nmdyn-D7, 114365775, 114365858.
Step 5: New starting compound: CDP <=> dCDP. dCDP + Thioredoxin disulfide + H2O <=> Thioredoxin + CDP (R02024, EC 1.17.4.1). Catalysed by ribonucleoside-diphosphate reductase subunit M1: RnrL, 114357256; ribonucleoside-diphosphate reductase subunit M2: RnrS.
Step 6: dCDP <=> dCTP. ATP + dCDP <=> ADP + dCTP (R02326, EC 2.7.4.6). Catalysed by nucleoside-diphosphate kinase: awd, nmdyn-D7, 114365775, 114365858.
Step 7: New starting compound: UDP <=> dUDP. dUDP + Thioredoxin disulfide + H2O <=> Thioredoxin + UDP (R02018, EC 1.17.4.1). Catalysed by ribonucleoside-diphosphate reductase subunit M1: RnrL, 114357256; ribonucleoside-diphosphate reductase subunit M2: RnrS.
Step 8: dUDP <=> dUTP. ATP + dUDP <=> ADP + dUTP (R02331, EC 2.7.4.6). Catalysed by nucleoside-diphosphate kinase: awd, nmdyn-D7, 114365775, 114365858.

## Reaction sequence 14
Step 1: (6Z,9Z,12Z,15Z,18Z,21Z)-Tetracosahexaenoyl-CoA => (2E,6Z,9Z,12Z,15Z,18Z,21Z)-Tetracosaheptaenoyl-CoA. (6Z,9Z,12Z,15Z,18Z,21Z)-Tetracosahexaenoyl-CoA + Oxygen <=> (2E,6Z,9Z,12Z,15Z,18Z,21Z)-Tetracosaheptaenoyl-CoA + Hydrogen peroxide (R07934, EC 1.3.3.6). Catalysed by acyl-CoA oxidase: 114349921, 114349922, 114349925, 114349927, 114354411, 114356707, 114356745, Acox3.
Step 2: (2E,6Z,9Z,12Z,15Z,18Z,21Z)-Tetracosaheptaenoyl-CoA => (3R,6Z,9Z,12Z,15Z,18Z,21Z)-3-Hydroxytetracosahexaenoyl-CoA. (3R,6Z,9Z,12Z,15Z,18Z,21Z)-3-Hydroxytetracosahexaenoyl-CoA <=> (2E,6Z,9Z,12Z,15Z,18Z,21Z)-Tetracosaheptaenoyl-CoA + H2O (R07935, EC 4.2.1.119). Catalysed by (3R)-3-hydroxyacyl-CoA dehydrogenase / 3a,7a,12a-trihydroxy-5b-cholest-24-enoyl-CoA hydratase / enoyl-CoA hydratase 2: 114351201.
Step 3: (3R,6Z,9Z,12Z,15Z,18Z,21Z)-3-Hydroxytetracosahexaenoyl-CoA => (6Z,9Z,12Z,15Z,18Z,21Z)-3-Oxotetracosahexaenoyl-CoA. (3R,6Z,9Z,12Z,15Z,18Z,21Z)-3-Hydroxytetracosahexaenoyl-CoA + NAD+ <=> (6Z,9Z,12Z,15Z,18Z,21Z)-3-Oxotetracosahexaenoyl-CoA + NADH + H+ (R07936, EC 1.1.1.-). Catalysed by (3R)-3-hydroxyacyl-CoA dehydrogenase / 3a,7a,12a-trihydroxy-5b-cholest-24-enoyl-CoA hydratase / enoyl-CoA hydratase 2: 114351201.
Step 4: (6Z,9Z,12Z,15Z,18Z,21Z)-3-Oxotetracosahexaenoyl-CoA => (4Z,7Z,10Z,13Z,16Z,19Z)-Docosahexaenoyl-CoA. (4Z,7Z,10Z,13Z,16Z,19Z)-Docosahexaenoyl-CoA + Acetyl-CoA <=> CoA + (6Z,9Z,12Z,15Z,18Z,21Z)-3-Oxotetracosahexaenoyl-CoA (R07937, EC 2.3.1.176). Catalysed by sterol carrier protein 2: 114355366, 114355367, ScpX (114357016).
Step 5: New starting compound: (6Z,9Z,12Z,15Z,18Z)-Tetracosapentaenoyl-CoA => (2E,6Z,9Z,12Z,15Z,18Z)-Tetracosahexaenoyl-CoA. (6Z,9Z,12Z,15Z,18Z)-Tetracosapentaenoyl-CoA + Oxygen <=> (2E,6Z,9Z,12Z,15Z,18Z)-Tetracosahexaenoyl-CoA + Hydrogen peroxide (R07950, EC 1.3.3.6). Catalysed by acyl-CoA oxidase: 114349921, 114349922, 114349925, 114349927, 114354411, 114356707, 114356745, Acox3.
Step 6: (2E,6Z,9Z,12Z,15Z,18Z)-Tetracosahexaenoyl-CoA => (3R,6Z,9Z,12Z,15Z,18Z)-3-Hydroxytetracosapentaenoyl-CoA. (3R,6Z,9Z,12Z,15Z,18Z)-3-Hydroxytetracosapentaenoyl-CoA <=> (2E,6Z,9Z,12Z,15Z,18Z)-Tetracosahexaenoyl-CoA + H2O (R07951, EC 4.2.1.119). Catalysed by (3R)-3-hydroxyacyl-CoA dehydrogenase / 3a,7a,12a-trihydroxy-5b-cholest-24-enoyl-CoA hydratase / enoyl-CoA hydratase 2: 114351201.
Step 7: (3R,6Z,9Z,12Z,15Z,18Z)-3-Hydroxytetracosapentaenoyl-CoA => (6Z,9Z,12Z,15Z,18Z)-3-Oxotetracosapentaenoyl-CoA. (3R,6Z,9Z,12Z,15Z,18Z)-3-Hydroxytetracosapentaenoyl-CoA + NAD+ <=> (6Z,9Z,12Z,15Z,18Z)-3-Oxotetracosapentaenoyl-CoA + NADH + H+ (R07952, EC 1.1.1.-). Catalysed by (3R)-3-hydroxyacyl-CoA dehydrogenase / 3a,7a,12a-trihydroxy-5b-cholest-24-enoyl-CoA hydratase / enoyl-CoA hydratase 2: 114351201.
Step 8: (6Z,9Z,12Z,15Z,18Z)-3-Oxotetracosapentaenoyl-CoA => (4Z,7Z,10Z,13Z,16Z)-Docosapentaenoyl-CoA. (4Z,7Z,10Z,13Z,16Z)-Docosapentaenoyl-CoA + Acetyl-CoA <=> CoA + (6Z,9Z,12Z,15Z,18Z)-3-Oxotetracosapentaenoyl-CoA (R07953, EC 2.3.1.176). Catalysed by sterol carrier protein 2: 114355366, 114355367, ScpX.

## Reaction sequence 15
Step 1: Propanoyl-CoA <=> Propenoyl-CoA. Electron-transferring flavoprotein + Propanoyl-CoA <=> Reduced electron-transferring flavoprotein + Propenoyl-CoA (R04432, EC 1.3.8.1). Catalysed by butyryl-CoA dehydrogenase: Arc42. Alternatively: Propanoyl-CoA + Oxygen <=> Propenoyl-CoA + Hydrogen peroxide (R12356, EC 1.3.3.6). Catalysed by acyl-CoA oxidase: 114349921, 114349922, 114349925, 114349927, 114354411, 114356707, 114356745, Acox3.
Step 2: Propenoyl-CoA <=> 3-Hydroxypropionyl-CoA. 3-Hydroxypropionyl-CoA <=> Propenoyl-CoA + H2O (R03045, EC 4.2.1.17). Catalysed by enoyl-CoA hydratase: Echs1; enoyl-CoA hydratase / long-chain 3-hydroxyacyl-CoA dehydrogenase: Mtpalpha.
Step 3: 3-Hydroxypropionyl-CoA <=> 3-Hydroxypropanoate. 3-Hydroxypropanoate + CoA <=> 3-Hydroxypropionyl-CoA + H2O (R03158, EC 3.1.2.4). Catalysed by 3-hydroxyisobutyryl-CoA hydrolase: Hibch (114356430).
Step 4: 3-Hydroxypropanoate <=> 3-Oxopropanoate. 3-Hydroxypropanoate + NAD+ <=> 3-Oxopropanoate + NADH + H+ (R01608, EC 1.1.1.59). Catalysed by 3-hydroxyisobutyrate/3-hydroxypropionate dehydrogenase: hibadh (114361986).
Step 5: 3-Oxopropanoate <=> Acetyl-CoA. 3-Oxopropanoate + CoA + NAD+ <=> Acetyl-CoA + CO2 + NADH + H+ (R00705, EC 1.2.1.18, 1.2.1.27). Catalysed by malonate-semialdehyde dehydrogenase (acetylating) / methylmalonate-semialdehyde dehydrogenase: 114350068. Alternatively: 3-Oxopropanoate + CoA + NADP+ <=> Acetyl-CoA + CO2 + NADPH + H+ (R00706, EC 1.2.1.18). Catalysed by malonate-semialdehyde dehydrogenase (acetylating) / methylmalonate-semialdehyde dehydrogenase: 114350068.

## Reaction sequence 16
Step 1: Acetyl-CoA <=> Acetoacetyl-CoA. Reaction R00238 (Acat1, 114364375, yip2, 114364383, Mtpbeta), as in step 28 of reaction sequence 2.
Step 2: Acetoacetyl-CoA + Acetyl-CoA <=> (S)-3-Hydroxy-3-methylglutaryl-CoA. (S)-3-Hydroxy-3-methylglutaryl-CoA + CoA <=> Acetyl-CoA + H2O + Acetoacetyl-CoA (R01978, EC 2.3.3.10). Catalysed by hydroxymethylglutaryl-CoA synthase: Hmg-s (114360828).
Step 3: (S)-3-Hydroxy-3-methylglutaryl-CoA <=> (R)-Mevalonate. (R)-Mevalonate + CoA + 2 NADP+ <=> (S)-3-Hydroxy-3-methylglutaryl-CoA + 2 NADPH + 2 H+ (R02082, EC 1.1.1.34). Catalysed by hydroxymethylglutaryl-CoA reductase (NADPH): Hmgcr (114351394).
Step 4: (R)-Mevalonate <=> (R)-5-Phosphomevalonate. ATP + (R)-Mevalonate <=> ADP + (R)-5-Phosphomevalonate (R02245, EC 2.7.1.36). Catalysed by mevalonate kinase: Mk (114359997).
Step 5: (R)-5-Phosphomevalonate <=> (R)-5-Diphosphomevalonate. ATP + (R)-5-Phosphomevalonate <=> ADP + (R)-5-Diphosphomevalonate (R03245, EC 2.7.4.2). Catalysed by phosphomevalonate kinase: Mpk (114356319).
Step 6: (R)-5-Diphosphomevalonate <=> Isopentenyl diphosphate. ATP + (R)-5-Diphosphomevalonate <=> ADP + Orthophosphate + Isopentenyl diphosphate + CO2 (R01121, EC 4.1.1.33). Catalysed by diphosphomevalonate decarboxylase: Mvd (114353591).
Step 7: Isopentenyl diphosphate <=> Dimethylallyl diphosphate (R01123, EC 5.3.3.2). Catalysed by isopentenyl-diphosphate Delta-isomerase: Idi (114364533).

## Reaction sequence 17
Step 1: Xanthine <=> Urate. Reaction R02103 (ry, Xdh2, 114355388, 114355432, 114355434, 114357816, 114357817, 114364650, 114364654, 114364657, 114366400), as in step 7 of reaction sequence 12. Alternatively: Reaction R02107 (ry, Xdh2, 114355388, 114355432, 114355434, 114357816, 114357817, 114364650, 114364654, 114364657, 114366400), as in step 7 of reaction sequence 12.
Step 2: Urate <=> 5-Hydroxyisourate. Urate + Oxygen + H2O <=> 5-Hydroxyisourate + Hydrogen peroxide (R02106, EC 1.7.3.3). Catalysed by urate oxidase: Uro (114355854).
Step 3: 5-Hydroxyisourate <=> 5-Hydroxy-2-oxo-4-ureido-2,5-dihydro-1H-imidazole-5-carboxylate. 5-Hydroxyisourate + H2O <=> 5-Hydroxy-2-oxo-4-ureido-2,5-dihydro-1H-imidazole-5-carboxylate (R06601, EC 3.5.2.17). Catalysed by 5-hydroxyisourate hydrolase: 114355296.
Step 4: 5-Hydroxy-2-oxo-4-ureido-2,5-dihydro-1H-imidazole-5-carboxylate <=> (S)-Allantoin. 5-Hydroxy-2-oxo-4-ureido-2,5-dihydro-1H-imidazole-5-carboxylate <=> (S)-Allantoin + CO2 (R06604, EC 4.1.1.97). Catalysed by 2-oxo-4-hydroxy-4-carboxy-5-ureidoimidazoline decarboxylase: 114351174.
Step 5: (S)-Allantoin <=> Allantoate. (S)-Allantoin + H2O <=> Allantoate (R02425, EC 3.5.2.5). Catalysed by allantoinase: 114353174, 114353175.
Step 6: Allantoate <=> Urea. Allantoate + H2O <=> (S)-Ureidoglycolate + Urea (R02422, EC 3.5.3.4). Catalysed by allantoicase: 114350809.

## Reaction sequence 18
Step 1: trans,trans-Farnesyl diphosphate <=> (2E,6E)-Farnesol. trans,trans-Farnesyl diphosphate + 2 H2O <=> (2E,6E)-Farnesol + 2 Orthophosphate (R08144, EC 3.1.3.-). Catalysed by farnesyl diphosphate phosphatase: 114366772.
Step 2: (2E,6E)-Farnesol <=> 2-trans,6-trans-Farnesal. (2E,6E)-Farnesol + NADP+ <=> 2-trans,6-trans-Farnesal + NADPH + H+ (R03264, EC 1.1.1.216). Catalysed by NADP+-dependent farnesol dehydrogenase: 114358728, 114358777, 114361407.
Step 3: 2-trans,6-trans-Farnesal <=> Farnesoic acid. 2-trans,6-trans-Farnesal + NAD+ + H2O <=> Farnesoic acid + NADH + H+ (R08146, EC 1.2.1.3). Catalysed by aldehyde dehydrogenase (NAD+): Aldh (114354204), 114357983, 114357984.
Step 4: Farnesoic acid <=> Methyl farnesoate. Farnesoic acid + S-Adenosyl-L-methionine <=> Methyl farnesoate + S-Adenosyl-L-homocysteine (R08147, EC 2.1.1.325). Catalysed by juvenile hormone-III synthase: 114365517.
Step 5: Methyl farnesoate <=> Juvenile hormone III. Methyl farnesoate + [Reduced NADPH---hemoprotein reductase] + Oxygen <=> Juvenile hormone III + [Oxidized NADPH---hemoprotein reductase] + H2O (R08148, EC 1.14.14.127). Catalysed by methyl farnesoate epoxidase / farnesoate epoxidase: P450 (114359897).

Name of this pathway: Metabolic pathways - Ostrinia furnacalis (Asian corn borer)
KEGG pathway ofu01100
